Carbon metabolism - Ahniella affigens
KEGG pathway xba01200
Organism: Ahniella affigens (Prokaryotes > Bacteria > other Gammaproteobacteria > Ahniella)
The steps and any description are KEGG's general ones. This genome's genes are matched to them by orthology.
Class: Pathway map

Carbon metabolism is the most basic aspect of life. This map presents an overall view of central carbon metabolism, where the number of carbons is shown for each compound denoted by a circle, excluding a cofactor (CoA, CoM, THF, or THMPT) that is replaced by an asterisk. The map contains carbon utilization pathways of glycolysis (map00010), pentose phosphate pathway (map00030), and citrate cycle (map00020), and six known carbon fixation pathways (map00710 and map00720) as well as some pathways of methane metabolism (map00680). The six carbon fixation pathways are: (1) reductive pentose phosphate cycle (Calvin cycle) in plants and cyanobacteria that perform oxygenic photosynthesis, (2) reductive citrate cycle in photosynthetic green sulfur bacteria and some chemolithoautotrophs, (3) 3-hydroxypropionate bi-cycle in photosynthetic green nonsulfur bacteria, two variants of 4-hydroxybutyrate pathways in Crenarchaeota called (4) hydroxypropionate-hydroxybutyrate cycle and (5) dicarboxylate-hydroxybutyrate cycle, and (6) reductive acetyl-CoA pathway in methanogenic bacteria.

Glycolysis (Embden-Meyerhof pathway), glucose => pyruvate (module M00001, complete in this genome):
1. alpha-D-Glucose => alpha-D-Glucose 6-phosphate. ATP + alpha-D-Glucose <=> ADP + alpha-D-Glucose 6-phosphate (R01786, EC 2.7.1.2). Catalysed by glucokinase: glk (C7S18_02245).
2. alpha-D-Glucose 6-phosphate <=> D-Fructose 6-phosphate (R13199, EC 5.3.1.9). Catalysed by glucose-6-phosphate isomerase: C7S18_09130.
3. D-Fructose 6-phosphate => D-Fructose 1,6-bisphosphate. ATP + D-Fructose 6-phosphate <=> ADP + D-Fructose 1,6-bisphosphate (R00756, EC 2.7.1.11). Catalysed by ATP-dependent phosphofructokinase / diphosphate-dependent phosphofructokinase: C7S18_00400.
4. D-Fructose 1,6-bisphosphate <=> Glycerone phosphate + D-Glyceraldehyde 3-phosphate (R01068, EC 4.1.2.13). Catalysed by fructose-bisphosphate aldolase, class I: C7S18_14545.
5. Glycerone phosphate <=> D-Glyceraldehyde 3-phosphate. D-Glyceraldehyde 3-phosphate <=> Glycerone phosphate (R01015, EC 5.3.1.1). Catalysed by triosephosphate isomerase (TIM): C7S18_09010.
6. D-Glyceraldehyde 3-phosphate <=> 3-Phospho-D-glyceroyl phosphate. D-Glyceraldehyde 3-phosphate + Orthophosphate + NAD+ <=> 3-Phospho-D-glyceroyl phosphate + NADH + H+ (R01061, EC 1.2.1.12). Catalysed by glyceraldehyde 3-phosphate dehydrogenase (phosphorylating): gap (C7S18_10705).
7. 3-Phospho-D-glyceroyl phosphate <=> 3-Phospho-D-glycerate. ATP + 3-Phospho-D-glycerate <=> ADP + 3-Phospho-D-glyceroyl phosphate (R01512, EC 2.7.2.3). Catalysed by phosphoglycerate kinase: pgk (C7S18_17440).
8. 3-Phospho-D-glycerate <=> 2-Phospho-D-glycerate. 2-Phospho-D-glycerate <=> 3-Phospho-D-glycerate (R01518, EC 5.4.2.12). Catalysed by 2,3-bisphosphoglycerate-independent phosphoglycerate mutase: C7S18_22045.
9. 2-Phospho-D-glycerate <=> Phosphoenolpyruvate. 2-Phospho-D-glycerate <=> Phosphoenolpyruvate + H2O (R00658, EC 4.2.1.11). Catalysed by enolase 1/2/3: C7S18_18450.
10. Phosphoenolpyruvate => Pyruvate. ATP + Pyruvate <=> ADP + Phosphoenolpyruvate (R00200, EC 2.7.1.40). Catalysed by pyruvate kinase: pyk (C7S18_17445).

Citrate cycle (TCA cycle, Krebs cycle) (module M00009, complete in this genome):
1. Acetyl-CoA + Oxaloacetate <=> Citrate. Citrate + CoA <=> Acetyl-CoA + H2O + Oxaloacetate (R00351, EC 2.3.3.1, 2.3.3.5). Catalysed by citrate synthase: gltA (C7S18_03195); 2-methylcitrate synthase: C7S18_08920.
2. Citrate => Isocitrate. Citrate <=> cis-Aconitate + H2O (R01325, EC 4.2.1.3). Catalysed by aconitate hydratase: acnA (C7S18_04100). Then: Isocitrate <=> cis-Aconitate + H2O (R01900, EC 4.2.1.3). Catalysed by aconitate hydratase: acnA. Alternatively: Citrate <=> Isocitrate (R01324, EC 4.2.1.3). Catalysed by aconitate hydratase: acnA.
3. Isocitrate => 2-Oxoglutarate. Isocitrate + NADP+ <=> Oxalosuccinate + NADPH + H+ (R01899, EC 1.1.1.42). Catalysed by isocitrate dehydrogenase: C7S18_03885. Then: Oxalosuccinate <=> 2-Oxoglutarate + CO2 (R00268, EC 1.1.1.42). Catalysed by isocitrate dehydrogenase: C7S18_03885. Alternatively: Isocitrate + NADP+ <=> 2-Oxoglutarate + CO2 + NADPH + H+ (R00267, EC 1.1.1.42). Catalysed by isocitrate dehydrogenase: C7S18_03885. Alternatively: Isocitrate + NAD+ <=> 2-Oxoglutarate + CO2 + NADH + H+ (R00709, EC 1.1.1.41). Catalysed by isocitrate dehydrogenase (NAD+): C7S18_11485.
4. 2-Oxoglutarate + Enzyme N6-(lipoyl)lysine => [Dihydrolipoyllysine-residue succinyltransferase] S-succinyldihydrolipoyllysine. 2-Oxoglutarate + Thiamin diphosphate <=> 3-Carboxy-1-hydroxypropyl-ThPP + CO2 (R00621, EC 1.2.4.2). Catalysed by 2-oxoglutarate dehydrogenase E1 component: sucA (C7S18_01385). Then: 3-Carboxy-1-hydroxypropyl-ThPP + Enzyme N6-(lipoyl)lysine <=> [Dihydrolipoyllysine-residue succinyltransferase] S-succinyldihydrolipoyllysine + Thiamin diphosphate (R03316, EC 1.2.4.2). Catalysed by 2-oxoglutarate dehydrogenase E1 component: sucA. Alternatively: 2-Oxoglutarate + Enzyme N6-(lipoyl)lysine <=> [Dihydrolipoyllysine-residue succinyltransferase] S-succinyldihydrolipoyllysine + CO2 (R01700, EC 1.2.4.2). Catalysed by 2-oxoglutarate dehydrogenase E1 component: sucA.
5. [Dihydrolipoyllysine-residue succinyltransferase] S-succinyldihydrolipoyllysine => Succinyl-CoA + Enzyme N6-(dihydrolipoyl)lysine. Succinyl-CoA + Enzyme N6-(dihydrolipoyl)lysine <=> CoA + [Dihydrolipoyllysine-residue succinyltransferase] S-succinyldihydrolipoyllysine (R02570, EC 2.3.1.61). Catalysed by 2-oxoglutarate dehydrogenase E2 component (dihydrolipoamide succinyltransferase): C7S18_01390.
6. Enzyme N6-(dihydrolipoyl)lysine => Enzyme N6-(lipoyl)lysine. Enzyme N6-(dihydrolipoyl)lysine + NAD+ <=> Enzyme N6-(lipoyl)lysine + NADH + H+ (R07618, EC 1.8.1.4). Catalysed by dihydrolipoyl dehydrogenase: lpdA (C7S18_01395), lpdA (C7S18_14360).
* Alternative to steps 4-5: 2-Oxoglutarate <=> Succinyl-CoA. 2 Reduced ferredoxin + Succinyl-CoA + CO2 + 2 H+ <=> 2 Oxidized ferredoxin + 2-Oxoglutarate + CoA (R01197, EC 1.2.7.11, 1.2.7.3). Catalysed by 2-oxoglutarate/2-oxoacid ferredoxin oxidoreductase subunit alpha: C7S18_01030; 2-oxoglutarate/2-oxoacid ferredoxin oxidoreductase subunit beta: C7S18_01035.
7. Succinyl-CoA <=> Succinate. ATP + Succinate + CoA <=> ADP + Orthophosphate + Succinyl-CoA (R00405, EC 6.2.1.5). Catalysed by succinyl-CoA synthetase alpha subunit: C7S18_18360; succinyl-CoA synthetase beta subunit: C7S18_18365.
8. Succinate <=> Fumarate. Quinone + Succinate <=> Hydroquinone + Fumarate (R02164, EC 1.3.5.1). Catalysed by succinate dehydrogenase flavoprotein subunit: C7S18_07315; succinate dehydrogenase iron-sulfur subunit: C7S18_07325; succinate dehydrogenase cytochrome b subunit: sdhC (C7S18_07305); succinate dehydrogenase membrane anchor subunit: sdhD (C7S18_07310).
9. Fumarate <=> (S)-Malate. (S)-Malate <=> Fumarate + H2O (R01082, EC 4.2.1.2). Catalysed by fumarate hydratase, class I: C7S18_04845; fumarate hydratase, class II: aspA (C7S18_04965).
10. (S)-Malate <=> Oxaloacetate. (S)-Malate + NAD+ <=> Oxaloacetate + NADH + H+ (R00342, EC 1.1.1.37). Catalysed by malate dehydrogenase: C7S18_10655.

Methylcitrate cycle (module M00982, complete in this genome):
1. Oxaloacetate + Propanoyl-CoA <=> 2-Methylcitrate. 2-Methylcitrate + CoA <=> Propanoyl-CoA + Oxaloacetate + H2O (R00931, EC 2.3.3.5). Catalysed by 2-methylcitrate synthase: C7S18_08920.
2. 2-Methylcitrate => 2-Methyl-trans-aconitate. 2-Methylcitrate <=> 2-Methyl-trans-aconitate + H2O (R11263, EC 4.2.1.117). Catalysed by 2-methylcitrate dehydratase (2-methyl-trans-aconitate forming): acnD (C7S18_05510).
3. 2-Methyl-trans-aconitate <=> (Z)-But-2-ene-1,2,3-tricarboxylate (R11264, EC 5.3.3.-). Catalysed by 2-methylaconitate isomerase: prpF (C7S18_05505).
4. (Z)-But-2-ene-1,2,3-tricarboxylate <=> (2S,3R)-3-Hydroxybutane-1,2,3-tricarboxylate. (2S,3R)-3-Hydroxybutane-1,2,3-tricarboxylate <=> (Z)-But-2-ene-1,2,3-tricarboxylate + H2O (R04425, EC 4.2.1.99). Catalysed by aconitate hydratase A / 2-methylisocitrate dehydratase: acnA.
5. (2S,3R)-3-Hydroxybutane-1,2,3-tricarboxylate <=> Succinate. (2S,3R)-3-Hydroxybutane-1,2,3-tricarboxylate <=> Pyruvate + Succinate (R00409, EC 4.1.3.30). Catalysed by isocitrate/methylisocitrate lyase: C7S18_00370; methylisocitrate lyase: C7S18_10645.
6. Succinate <=> Fumarate. Reaction R02164 (C7S18_07315, C7S18_07325, sdhC, sdhD), as in step 8 of module M00009.
7. Fumarate <=> (S)-Malate. Reaction R01082 (C7S18_04845, aspA), as in step 9 of module M00009.
8. (S)-Malate <=> Oxaloacetate. Reaction R00342 (C7S18_10655), as in step 10 of module M00009.

Glyoxylate cycle (module M00012, complete in this genome):
1. Acetyl-CoA + Oxaloacetate <=> Citrate. Reaction R00351 (gltA, C7S18_08920), as in step 1 of module M00009.
2. Citrate => cis-Aconitate. Reaction R01325 (acnA), as in step 2 of module M00009.
3. cis-Aconitate => Isocitrate. Reaction R01900 (acnA), as in step 2 of module M00009.
4. Isocitrate => Glyoxylate. Isocitrate <=> Succinate + Glyoxylate (R00479, EC 4.1.3.1). Catalysed by isocitrate/methylisocitrate lyase: C7S18_00370.
5. Acetyl-CoA + Glyoxylate <=> (S)-Malate. (S)-Malate + CoA <=> Acetyl-CoA + H2O + Glyoxylate (R00472, EC 2.3.3.9). Catalysed by malate synthase: C7S18_00365.
6. (S)-Malate <=> Oxaloacetate. Reaction R00342 (C7S18_10655), as in step 10 of module M00009.

Entner-Doudoroff pathway, glucose-6P => glyceraldehyde-3P + pyruvate (module M00008, complete in this genome):
1. beta-D-Glucose 6-phosphate => D-Glucono-1,5-lactone 6-phosphate. beta-D-Glucose 6-phosphate + NADP+ <=> D-Glucono-1,5-lactone 6-phosphate + NADPH + H+ (R02736, EC 1.1.1.363, 1.1.1.49). Catalysed by glucose-6-phosphate 1-dehydrogenase: zwf (C7S18_02260).
2. D-Glucono-1,5-lactone 6-phosphate => 6-Phospho-D-gluconate. D-Glucono-1,5-lactone 6-phosphate + H2O <=> 6-Phospho-D-gluconate (R02035, EC 3.1.1.31). Catalysed by 6-phosphogluconolactonase: pgl (C7S18_02255).
3. 6-Phospho-D-gluconate => 2-Dehydro-3-deoxy-6-phospho-D-gluconate. 6-Phospho-D-gluconate <=> 2-Dehydro-3-deoxy-6-phospho-D-gluconate + H2O (R02036, EC 4.2.1.12). Catalysed by phosphogluconate dehydratase: C7S18_02250.
4. 2-Dehydro-3-deoxy-6-phospho-D-gluconate <=> D-Glyceraldehyde 3-phosphate + Pyruvate (R05605, EC 4.1.2.14). Catalysed by 2-dehydro-3-deoxyphosphogluconate aldolase / (4S)-4-hydroxy-2-oxoglutarate aldolase: C7S18_02240.

Glycine cleavage system (module M00621, complete in this genome):
1. Glycine + Lipoylprotein <=> [Protein]-S8-aminomethyldihydrolipoyllysine + CO2 (R03425, EC 1.4.4.2). Catalysed by glycine cleavage system P protein (glycine dehydrogenase): gcvP (C7S18_14830).
2. [Protein]-S8-aminomethyldihydrolipoyllysine + Tetrahydrofolate <=> Dihydrolipoylprotein + 5,10-Methylenetetrahydrofolate + Ammonia (R04125, EC 2.1.2.10). Catalysed by glycine cleavage system T protein (aminomethyltransferase): gcvT (C7S18_18635).
3. Dihydrolipoylprotein => Lipoylprotein. Dihydrolipoylprotein + NAD+ <=> Lipoylprotein + NADH + H+ (R03815, EC 1.8.1.4). Catalysed by dihydrolipoyl dehydrogenase: lpdA.
4. From the substrate of step 2: Glycine + Tetrahydrofolate => Ammonia + 5,10-Methylenetetrahydrofolate. Glycine + Tetrahydrofolate + NAD+ <=> 5,10-Methylenetetrahydrofolate + Ammonia + CO2 + NADH + H+ (R01221, EC 1.4.1.27). Catalysed by glycine cleavage system P protein (glycine dehydrogenase): gcvP; dihydrolipoyl dehydrogenase: lpdA; glycine cleavage system T protein (aminomethyltransferase): gcvT; glycine cleavage system H protein: gcvH (C7S18_18640).

Reductive pentose phosphate cycle (Calvin cycle) (module M00165, partly present):
1. CO2 + D-Ribulose 1,5-bisphosphate => 3-Phospho-D-glycerate. D-Ribulose 1,5-bisphosphate + CO2 + H2O <=> 2 3-Phospho-D-glycerate (R00024, EC 4.1.1.39). Catalysed by ribulose-bisphosphate carboxylase large chain: C7S18_22725.
2. 3-Phospho-D-glycerate <=> 3-Phospho-D-glyceroyl phosphate. Reaction R01512 (pgk), as in step 7 of module M00001.
3. 3-Phospho-D-glyceroyl phosphate <=> D-Glyceraldehyde 3-phosphate. Reaction R01061 (gap), as in step 6 of module M00001.
4. D-Glyceraldehyde 3-phosphate <=> Glycerone phosphate. Reaction R01015 (C7S18_09010), as in step 5 of module M00001.
5. D-Glyceraldehyde 3-phosphate + Glycerone phosphate <=> D-Fructose 1,6-bisphosphate. Reaction R01068 (C7S18_14545), as in step 4 of module M00001.
6. D-Fructose 1,6-bisphosphate => D-Fructose 6-phosphate. D-Fructose 1,6-bisphosphate + H2O <=> D-Fructose 6-phosphate + Orthophosphate (R00762, EC 3.1.3.11). Catalysed by fructose-1,6-bisphosphatase I: C7S18_17190.
7. D-Fructose 6-phosphate + D-Glyceraldehyde 3-phosphate <=> D-Erythrose 4-phosphate + D-Xylulose 5-phosphate (R01067, EC 2.2.1.1). Catalysed by transketolase: tkt (C7S18_01525), C7S18_04410.
8. D-Erythrose 4-phosphate + Glycerone phosphate => Sedoheptulose 1,7-bisphosphate. Sedoheptulose 1,7-bisphosphate <=> Glycerone phosphate + D-Erythrose 4-phosphate (R01829, EC 4.1.2.13). Catalysed by fructose-bisphosphate aldolase, class I: C7S18_14545.
9. From the product of step 7: D-Erythrose 4-phosphate + D-Fructose 6-phosphate <=> Sedoheptulose 7-phosphate + D-Glyceraldehyde 3-phosphate. Reaction R08575. No gene is listed for this step.
10. From the product of step 8: Sedoheptulose 1,7-bisphosphate => Sedoheptulose 7-phosphate. Reaction R01845. No gene is listed for this step.
11. Sedoheptulose 7-phosphate + D-Glyceraldehyde 3-phosphate <=> D-Ribose 5-phosphate + D-Xylulose 5-phosphate (R01641, EC 2.2.1.1). Catalysed by transketolase: tkt, C7S18_04410.
12. D-Ribose 5-phosphate <=> D-Ribulose 5-phosphate (R01056, EC 5.3.1.6). Catalysed by ribose 5-phosphate isomerase A: C7S18_13815.
13. From the product of step 11: D-Xylulose 5-phosphate <=> D-Ribulose 5-phosphate. D-Ribulose 5-phosphate <=> D-Xylulose 5-phosphate (R01529, EC 5.1.3.1). Catalysed by ribulose-phosphate 3-epimerase: C7S18_15235.
14. D-Ribulose 5-phosphate => D-Ribulose 1,5-bisphosphate. Reaction R01523. No gene is listed for this step.

Reductive citrate cycle (Arnon-Buchanan cycle) (module M00173, partly present):
1. Acetyl-CoA <=> Pyruvate. 2 Reduced ferredoxin + Acetyl-CoA + CO2 + 2 H+ <=> 2 Oxidized ferredoxin + Pyruvate + CoA (R01196, EC 1.2.7.11). Catalysed by 2-oxoglutarate/2-oxoacid ferredoxin oxidoreductase subunit alpha: C7S18_01030; 2-oxoglutarate/2-oxoacid ferredoxin oxidoreductase subunit beta: C7S18_01035.
2. Pyruvate => Phosphoenolpyruvate. ATP + Pyruvate + H2O <=> AMP + Phosphoenolpyruvate + Orthophosphate (R00199, EC 2.7.9.2). Catalysed by pyruvate, water dikinase: C7S18_09920.
3. Phosphoenolpyruvate => Oxaloacetate. Orthophosphate + Oxaloacetate <=> H2O + Phosphoenolpyruvate + CO2 (R00345, EC 4.1.1.31). Catalysed by phosphoenolpyruvate carboxylase: C7S18_02855.
4. Oxaloacetate <=> (S)-Malate. Reaction R00342 (C7S18_10655), as in step 10 of module M00009.
5. (S)-Malate <=> Fumarate. Reaction R01082 (C7S18_04845, aspA), as in step 9 of module M00009.
6. Fumarate <=> Succinate. Reaction R02164 (C7S18_07315, C7S18_07325, sdhC, sdhD), as in step 8 of module M00009.
7. Succinate <=> Succinyl-CoA. Reaction R00405 (C7S18_18360, C7S18_18365), as in step 7 of module M00009.
8. Succinyl-CoA <=> 2-Oxoglutarate. Reaction R01197 (C7S18_01030, C7S18_01035), as in the alternative to steps 4-5 of module M00009.
9. 2-Oxoglutarate <=> Isocitrate. Reaction R00267 (C7S18_03885), as in step 3 of module M00009.
10. Isocitrate => cis-Aconitate. Reaction R01900 (acnA), as in step 2 of module M00009.
11. cis-Aconitate => Citrate. Reaction R01325 (acnA), as in step 2 of module M00009.
12. Citrate => (3S)-Citryl-CoA. Reaction R01322. No gene is listed for this step.
13. (3S)-Citryl-CoA => Oxaloacetate + Acetyl-CoA. Reaction R00354. No gene is listed for this step.

Serine biosynthesis, glycerate-3P => serine (module M00020, partly present):
1. 3-Phospho-D-glycerate => 3-Phosphonooxypyruvate. 3-Phospho-D-glycerate + NAD+ <=> 3-Phosphonooxypyruvate + NADH + H+ (R01513, EC 1.1.1.95). Catalysed by D-3-phosphoglycerate dehydrogenase / 2-oxoglutarate reductase: C7S18_12595.
2. 3-Phosphonooxypyruvate => O-Phospho-L-serine. O-Phospho-L-serine + 2-Oxoglutarate <=> 3-Phosphonooxypyruvate + L-Glutamate (R04173, EC 2.6.1.52). Catalysed by phosphoserine aminotransferase: C7S18_12600.
3. O-Phospho-L-serine => L-Serine. Reaction R00582. No gene is listed for this step.

Further reactions:
* Acetyl-CoA => Malonyl-CoA. ATP + Acetyl-CoA + HCO3- <=> ADP + Orthophosphate + Malonyl-CoA (R00742, EC 6.4.1.2). Catalysed by acetyl-CoA carboxylase, biotin carboxylase subunit: accC (C7S18_15290); acetyl-CoA carboxylase carboxyl transferase subunit alpha: C7S18_07560; acetyl-CoA carboxylase carboxyl transferase subunit beta: C7S18_06820; acetyl-CoA carboxylase biotin carboxyl carrier protein: C7S18_15295.
* 3-Hydroxypropionyl-CoA => Propenoyl-CoA. 3-Hydroxypropionyl-CoA <=> Propenoyl-CoA + H2O (R03045, EC 4.2.1.17). Catalysed by 3-hydroxyacyl-CoA dehydrogenase / enoyl-CoA hydratase / 3-hydroxybutyryl-CoA epimerase: C7S18_11655.
* Crotonoyl-CoA <=> (S)-3-Hydroxybutanoyl-CoA. (S)-3-Hydroxybutanoyl-CoA <=> Crotonoyl-CoA + H2O (R03026, EC 4.2.1.150, 4.2.1.17). Catalysed by short-chain-enoyl-CoA hydratase: C7S18_02830; 3-hydroxyacyl-CoA dehydrogenase / enoyl-CoA hydratase / 3-hydroxybutyryl-CoA epimerase: C7S18_11655.
* (S)-3-Hydroxybutanoyl-CoA <=> Acetoacetyl-CoA. (S)-3-Hydroxybutanoyl-CoA + NAD+ <=> Acetoacetyl-CoA + NADH + H+ (R01975, EC 1.1.1.35). Catalysed by 3-hydroxyacyl-CoA dehydrogenase / enoyl-CoA hydratase / 3-hydroxybutyryl-CoA epimerase: C7S18_11655; 3-hydroxyacyl-CoA dehydrogenase: C7S18_01245.
* Acetoacetyl-CoA <=> Acetyl-CoA. 2 Acetyl-CoA <=> CoA + Acetoacetyl-CoA (R00238, EC 2.3.1.9). Catalysed by acetyl-CoA C-acetyltransferase: C7S18_11770, C7S18_20140.
* Acetoacetyl-CoA <=> (R)-3-Hydroxybutanoyl-CoA. (R)-3-Hydroxybutanoyl-CoA + NADP+ <=> Acetoacetyl-CoA + NADPH + H+ (R01977, EC 1.1.1.36). Catalysed by acetoacetyl-CoA reductase: C7S18_13270, C7S18_13285.
* D-Ribulose 1,5-bisphosphate => 2-Phosphoglycolate + 3-Phospho-D-glycerate. D-Ribulose 1,5-bisphosphate + Oxygen <=> 3-Phospho-D-glycerate + 2-Phosphoglycolate (R03140, EC 4.1.1.39). Catalysed by ribulose-bisphosphate carboxylase large chain: C7S18_22725.
* Glycine => L-Serine. 5,10-Methylenetetrahydrofolate + Glycine + H2O <=> Tetrahydrofolate + L-Serine (R00945, EC 2.1.2.1). Catalysed by glycine hydroxymethyltransferase: glyA (C7S18_18345).
* beta-D-Glucose 6-phosphate => D-Glucono-1,5-lactone 6-phosphate. beta-D-Glucose 6-phosphate + NAD+ <=> D-Glucono-1,5-lactone 6-phosphate + NADH + H+ (R10907, EC 1.1.1.363). Catalysed by glucose-6-phosphate 1-dehydrogenase: zwf.
* Acetate => Acetyl-CoA. ATP + Acetate + CoA <=> AMP + Diphosphate + Acetyl-CoA (R00235, EC 6.2.1.1). Catalysed by acetyl-CoA synthetase: acs (C7S18_00860), acs (C7S18_20790).
* 10-Formyltetrahydrofolate => 5,10-Methenyltetrahydrofolate. 5,10-Methenyltetrahydrofolate + H2O <=> 10-Formyltetrahydrofolate + H+ (R01655, EC 3.5.4.9). Catalysed by methylenetetrahydrofolate dehydrogenase (NADP+) / methenyltetrahydrofolate cyclohydrolase: C7S18_16680.
* 5,10-Methenyltetrahydrofolate => 5,10-Methylenetetrahydrofolate. 5,10-Methylenetetrahydrofolate + NADP+ <=> 5,10-Methenyltetrahydrofolate + NADPH (R01220, EC 1.5.1.5). Catalysed by methylenetetrahydrofolate dehydrogenase (NADP+) / methenyltetrahydrofolate cyclohydrolase: C7S18_16680.
* 5,10-Methylenetetrahydrofolate => 5-Methyltetrahydrofolate. 5-Methyltetrahydrofolate + NAD+ <=> 5,10-Methylenetetrahydrofolate + NADH + H+ (R07168, EC 1.5.1.54). Catalysed by methylenetetrahydrofolate reductase (NADH): metF (C7S18_07845).
* 3-Oxopropanoate => Acetyl-CoA. 3-Oxopropanoate + CoA + NAD+ <=> Acetyl-CoA + CO2 + NADH + H+ (R00705, EC 1.2.1.18, 1.2.1.27). Catalysed by malonate-semialdehyde dehydrogenase (acetylating) / methylmalonate-semialdehyde dehydrogenase: mmsA (C7S18_03320).
* 3-Oxopropanoate => Acetyl-CoA. 3-Oxopropanoate + CoA + NADP+ <=> Acetyl-CoA + CO2 + NADPH + H+ (R00706, EC 1.2.1.18). Catalysed by malonate-semialdehyde dehydrogenase (acetylating) / methylmalonate-semialdehyde dehydrogenase: mmsA.
* 2-Dehydro-3-deoxy-D-gluconate => 2-Dehydro-3-deoxy-6-phospho-D-gluconate. ATP + 2-Dehydro-3-deoxy-D-gluconate <=> ADP + 2-Dehydro-3-deoxy-6-phospho-D-gluconate (R01541, EC 2.7.1.45). Catalysed by 2-dehydro-3-deoxygluconokinase: C7S18_14155.
* (S)-Malate <=> Pyruvate + CO2. (S)-Malate + NADP+ <=> Pyruvate + CO2 + NADPH + H+ (R00216, EC 1.1.1.40). Catalysed by malate dehydrogenase (oxaloacetate-decarboxylating)(NADP+): C7S18_02385.
* O-Acetyl-L-serine + Hydrogen sulfide => L-Cysteine. O-Acetyl-L-serine + Hydrogen sulfide <=> L-Cysteine + Acetate (R00897, EC 2.5.1.47). Catalysed by cysteine synthase: C7S18_02520, cysK (C7S18_07240).
* D-Ribose 5-phosphate <=> 5-Phospho-alpha-D-ribose 1-diphosphate. ATP + D-Ribose 5-phosphate <=> AMP + 5-Phospho-alpha-D-ribose 1-diphosphate (R01049, EC 2.7.6.1). Catalysed by ribose-phosphate pyrophosphokinase: C7S18_10090.
* Pyruvate => Acetyl-CoA. Pyruvate + CoA + NAD+ <=> Acetyl-CoA + CO2 + NADH + H+ (R00209, EC 1.2.1.104). Catalysed by pyruvate dehydrogenase E1 component: aceE (C7S18_16465); dihydrolipoyl dehydrogenase: lpdA; pyruvate dehydrogenase E2 component (dihydrolipoyllysine-residue acetyltransferase): aceF (C7S18_14365).
* 2-Oxoglutarate => Succinyl-CoA. 2-Oxoglutarate + CoA + NAD+ <=> Succinyl-CoA + CO2 + NADH + H+ (R08549, EC 1.2.1.105). Catalysed by 2-oxoglutarate dehydrogenase E1 component: sucA; dihydrolipoyl dehydrogenase: lpdA; 2-oxoglutarate dehydrogenase E2 component (dihydrolipoamide succinyltransferase): C7S18_01390.
* alpha-D-Glucose 6-phosphate <=> beta-D-Fructose 6-phosphate (R02740, EC 5.3.1.9). Catalysed by glucose-6-phosphate isomerase: C7S18_09130.
* L-Serine => Ammonia + Pyruvate. L-Serine <=> Pyruvate + Ammonia (R00220, EC 4.3.1.17, 4.3.1.19). Catalysed by L-serine dehydratase: C7S18_01880; threonine dehydratase: ilvA (C7S18_12675).
* Dimethylamine => Methylamine. Dimethylamine + H2O + Electron-transferring flavoprotein <=> Methylamine + Formaldehyde + Reduced electron-transferring flavoprotein (R01588, EC 1.5.8.1). Catalysed by dimethylamine/trimethylamine dehydrogenase: C7S18_14515.
* Trimethylamine => Dimethylamine. Trimethylamine + H2O + Electron-transferring flavoprotein <=> Dimethylamine + Formaldehyde + Reduced electron-transferring flavoprotein (R02511, EC 1.5.8.2). Catalysed by dimethylamine/trimethylamine dehydrogenase: C7S18_14515.
* Formaldehyde => Formate. S-Formylglutathione + H2O <=> Formate + Glutathione (R00527, EC 3.1.2.12). Catalysed by S-formylglutathione hydrolase: fghA (C7S18_14145).
* Formaldehyde => Formate. S-(Hydroxymethyl)glutathione + NAD+ <=> S-Formylglutathione + NADH + H+ (R06983, EC 1.1.1.284). Catalysed by S-(hydroxymethyl)glutathione dehydrogenase / alcohol dehydrogenase: C7S18_14150.

Modules complete in this genome:
* Citrate cycle, first carbon oxidation, oxaloacetate => 2-oxoglutarate (M00010)
* Citrate cycle, second carbon oxidation, 2-oxoglutarate => oxaloacetate (M00011)
* Glyoxylate cycle (M00012)
* Glycolysis, core module involving three-carbon compounds (M00002)
* PRPP biosynthesis, ribose-5P => PRPP (M00005)
* Glycolysis (Embden-Meyerhof pathway), glucose => pyruvate (M00001)
* Entner-Doudoroff pathway, glucose-6P => glyceraldehyde-3P + pyruvate (M00008)
* Citrate cycle (TCA cycle, Krebs cycle) (M00009)
* Glycine cleavage system (M00621)
* CAM (Crassulacean acid metabolism), dark (M00168)
* Pyruvate oxidation, pyruvate => acetyl-CoA (M00307)
* Methylcitrate cycle (M00982)
